One subsystem of Model Exported from COBRA Toolbox (hongzhonglu/yeast_GEM_multi_omics_analysis), a genome-scale metabolic model of Saccharomyces cerevisiae S288C: 19 reactions and 24 genes.

- acetate + ATP + CoA → acetyl-CoA + AMP + diphosphate in the cytoplasm. acetyl-CoA synthetase, encoded by ACS1 [YAL054C] or ACS2 [YLR153C].
- acetaldehyde + H2O + NADP(+) → acetate + 2 H+ + NADPH in the cytoplasm. aldehyde dehydrogenase (acetylaldehyde, NADP), encoded by ALD5 [YER073W] or ALD4 [YOR374W].
- acetate + ATP + CoA → acetyl-CoA + AMP + diphosphate in the cytoplasm. acetyl-CoA synthetase, encoded by ACS1 [YAL054C].
- acetyl-CoA + H2O → acetate + CoA + H+ in the cytoplasm. acetyl-CoA hydrolase, encoded by ACH1 [YBL015W].
- acetate + succinyl-CoA ⇌ acetyl-CoA + succinate in the cytoplasm. succinyl-CoA:acetate CoA transferase, encoded by ACH1 [YBL015W].
- 2-oxoglutarate + acetyl-CoA + H2O → CoA + H+ + homocitrate in the cytoplasm. homocitrate synthase, encoded by LYS21 [YDL131W] or LYS20 [YDL182W]. MetaNetX ID curated (PR #220)
- 2-oxoglutarate + acetyl-CoA + H2O → CoA + H+ + homocitrate in the cytoplasm. homocitrate synthase, encoded by LYS21 [YDL131W] or LYS20 [YDL182W]. MetaNetX ID curated (PR #220)
- (S)-malate + NAD → CO2 + NADH + pyruvate in the cytoplasm. malic enzyme (NAD), encoded by MAE1 [YKL029C].
- pyruvate + 2-hydroxyglutarate → (R)-lactate + 2-oxoglutarate in the cytoplasm. (R)-2-hydroxyglutarate:pyruvate oxidoreductase, encoded by DLD2 [YDL178W] or DLD3 [YEL071W].
- (R)-lactate + 2 ferricytochrome c → 2 ferrocytochrome c + pyruvate in the cytoplasm. (R)-lactate:ferricytochrome-c 2-oxidoreductase, encoded by (DLD2 [YDL178W] and CYC7 [YEL039C]) or (DLD2 [YDL178W] and CYC1 [YJR048W]). MetaNetX ID curated (PR #220)
- (S)-malate + NADP(+) → CO2 + NADPH + pyruvate in the cytoplasm. malic enzyme (NADP), encoded by MAE1 [YKL029C].
- (R)-lactate + 2 ferricytochrome c → 2 ferrocytochrome c + pyruvate in the cytoplasm. (R)-lactate:ferricytochrome-c 2-oxidoreductase, encoded by (DLD1 [YDL174C] and CYC7 [YEL039C]) or (DLD1 [YDL174C] and CYC1 [YJR048W]) or (CYC7 [YEL039C] and DLD3 [YEL071W]) or (DLD3 [YEL071W] and CYC1 [YJR048W]). MetaNetX ID curated (PR #220)
- ATP + bicarbonate + pyruvate → ADP + H+ + oxaloacetate + phosphate in the cytoplasm. pyruvate carboxylase, encoded by PYC2 [YBR218C] or PYC1 [YGL062W].
- (S)-lactate + 2 ferricytochrome c → 2 ferrocytochrome c + pyruvate in the cytoplasm. (S)-lactate:ferricytochrome-c 2-oxidoreductase, encoded by (CYC7 [YEL039C] and CYB2 [YML054C]) or (CYC1 [YJR048W] and CYB2 [YML054C]). MetaNetX ID curated (PR #220)
- (R)-S-lactoylglutathione + H2O → (R)-lactate + glutathione + H+ in the cytoplasm. hydroxyacylglutathione hydrolase, encoded by GLO2 [YDR272W].
- (R)-lactate + H+ ⇌ H2O + methylglyoxal in the cytoplasm. (R)-lactate hydro-lyase, encoded by HSP31 [YDR533C] or SNO4 [YMR322C] or HSP33 [YOR391C] or HSP32 [YPL280W]. added after new annotation (PR #142)
- H+ + methylglyoxal + NADPH → (S)-lactaldehyde + NADP(+) in the cytoplasm. L-lactaldehyde:NADP+ 1-oxidoreductase, encoded by GRE3 [YHR104W] or GRE2 [YOL151W].
- (S)-lactaldehyde + H2O + NAD → (S)-lactate + 2 H+ + NADH in the cytoplasm. lactaldehyde dehydrogenase, encoded by GRE2 [YOL151W].
- glutathione + methylglyoxal → (R)-S-lactoylglutathione in the cytoplasm. lactoylglutathione lyase, encoded by GLO1 [YML004C].

Genes: DLD1, CYC7, CYC1, DLD3, DLD2, CYB2, ACH1, ACS1, ACS2, ALD5, ALD4, LYS21, LYS20, GLO2, GRE3, GRE2, GLO1, MAE1, PYC2, PYC1, HSP31, SNO4, HSP33, HSP32

Subsystem: Pyruvate metabolism